Path2Models BMID000000142054: Starch and sucrose metabolism
Organism: Lactobacillus casei (strain LC2W)
25 reactions and 21 genes.
The model assigns no subsystems; reactions are grouped by the KEGG pathway of their KEGG reaction, so a group may be only a fragment of its pathway. Arrows are two-way because the pipeline did not curate directions.

1. alpha-D-Glucose 6-phosphate ketol-isomerase (MNXR35757_i), EC 5.3.1.9
   beta-D-fructofuranose 6-phosphate(2-) ⇌ alpha-D-glucose 6-phosphate(2-)  (intracellular)
   Genes: LC2W_1291

2. alpha-D-Glucose 1-phosphate 1,6-phosphomutase (MNXR34277_i), EC 5.4.2.10, 5.4.2.2, 5.4.2.5, 5.4.2.6, 5.4.2.8
   alpha-D-glucose 6-phosphate(2-) ⇌ alpha-D-glucose 1-phosphate(2-)  (intracellular)
   Genes: LC2W_1049

3. UTP:alpha-D-glucose-1-phosphate uridylyltransferase (MNXR37123_i), EC 2.7.7.9
   H(+) + diphosphate(3-) + UDP-D-glucose(2-) ⇌ H(+) + UTP (3-) + alpha-D-glucose 1-phosphate(2-)  (intracellular)
   Genes: LC2W_1256

4. ATP:alpha-D-glucose-1-phosphate adenylyltransferase (MNXR33815_i), EC 2.7.7.27
   H(+) + ATP + alpha-D-glucose 1-phosphate(2-) ⇌ diphosphate(3-) + ADP-D-glucose  (intracellular)
   Genes: LC2W_2158 or LC2W_2159

5. ADP-glucose:1,4-alpha-D-glucan 4-alpha-D-glucosyltransferase (MNXR59368_i), EC 2.4.1.21
   linear maltodextrin + ADP ⇌ ADP-D-glucose + linear maltodextrin  (intracellular)
   Genes: LC2W_2157

6. 1,4-alpha-D-Glucan:1,4-alpha-D-glucan 6-alpha-D-(1,4-alpha-D-glucano)-transferase (MNXR59322_i), EC 2.4.1.18
   linear maltodextrin ⇌ starch  (intracellular)
   Genes: LC2W_2160

7. 1,4-alpha-D-Glucan:orthophosphate alpha-D-glucosyltransferase (MNXR59323_i), EC 2.4.1.1
   linear maltodextrin + alpha-D-glucose 1-phosphate(2-) ⇌ starch + phosphate  (intracellular)
   Genes: LC2W_2156

8. 1,4-alpha-D-Glucan glucohydrolase (MNXR14893_i), EC 3.2.1.10, 3.2.1.3
   starch + H2O ⇌ starch + alpha-D-glucose  (intracellular)
   Genes: LC2W_0478 or LC2W_2843

9. ATP:alpha-D-glucose 6-phosphotransferase (MNXR14890_i), EC 2.7.1.1, 2.7.1.2
   H(+) + alpha-D-glucose 6-phosphate(2-) + ADP ⇌ ATP + alpha-D-glucose  (intracellular)
   Genes: LC2W_1833

10. sucrose alpha-glucohydrolase (MNXR11052_i), EC 3.2.1.20, 3.2.1.21, 3.2.1.22, 3.2.1.26, 3.2.1.48
   sucrose + H2O ⇌ beta-D-fructofuranose + alpha-D-glucose  (intracellular)
   Genes: LC2W_1130 or LC2W_2248

11. D-Glucoside glucohydrolase (MNXR59493_i), EC 3.2.1.21
   H2O + D-glucoside ⇌ a primary alcohol + alpha-D-glucose  (intracellular)
   Genes: LC2W_0772

12. maltose glucohydrolase (MNXR14508_i), EC 3.2.1.20
   maltose + H2O ⇌ 2 alpha-D-glucose  (intracellular)
   Genes: LC2W_1130

13. Isomaltose 6-alpha-D-glucanohydrolase (MNXR58100_i), EC 3.2.1.10, 3.2.1.21
   H2O + isomaltose ⇌ D-glucopyranose + alpha-D-glucose  (intracellular)
   Genes: LC2W_0478 or LC2W_2843

14. alpha-D-Glucose 6-phosphate phosphohydrolase (MNXR14892_i), EC 3.1.3.9
   H2O + alpha-D-glucose 6-phosphate(2-) ⇌ phosphate + alpha-D-glucose  (intracellular)
   Genes: LC2W_1833

15. alpha,alpha-Trehalose-6-phosphate phosphoglucohydrolase (MNXR55962_i), EC 3.2.1.122, 3.2.1.93
   H2O + alpha,alpha-trehalose 6-phosphate(2-) ⇌ D-glucopyranose + beta-D-glucose 6-phosphate(2-)  (intracellular)
   Genes: LC2W_2874 or LC2W_0694

16. beta-D-Glucose 1-phosphate 1,6-phosphomutase (MNXR6562_i), EC 5.4.2.6
   beta-D-glucose 1-phosphate(2-) ⇌ beta-D-glucose 6-phosphate(2-)  (intracellular)
   Genes: LC2W_1133

17. Maltose-6'-phosphate 6-phosphoglucohydrolase (MNXR59191_i), EC 3.2.1.122
   H2O + maltose 6'-phosphate(2-) ⇌ D-glucopyranose + beta-D-glucose 6-phosphate(2-)  (intracellular)
   Genes: LC2W_2874

18. Maltose:phosphate 1-beta-D-glucosyltransferase (MNXR14845_i), EC 2.4.1.8
   maltose + phosphate ⇌ D-glucopyranose + beta-D-glucose 1-phosphate(2-)  (intracellular)
   Genes: LC2W_1132

19. 1,4-alpha-D-Glucan:1,4-alpha-D-glucan 4-alpha-D-glycosyltransferase (MNXR59801_i), EC 2.4.1.25
   maltose ⇌ D-glucopyranose + linear maltodextrin  (intracellular)
   Genes: LC2W_1130

20. Sucrose 6-phosphate fructohydrolase (MNXR57585_i), EC 3.2.1.26, 3.2.1.-
   H2O + Sucrose 6-phosphate ⇌ beta-D-fructofuranose + alpha-D-glucose 6-phosphate(2-)  (intracellular)
   Genes: LC2W_2248

21. cellobiose glucohydrolase (MNXR14507_i), EC 3.2.1.21
   H2O + cellobiose ⇌ 2 beta-D-glucose  (intracellular)
   Genes: LC2W_0772

22. 1,4-beta-D-Glucan glucohydrolase (MNXR35780_i), EC 3.2.1.21
   H2O + Cellulose ⇌ beta-D-glucose + Cellulose  (intracellular)
   Genes: LC2W_0772

23. protein-Npi-phospho-L-histidine:sugar phosphotransferase (MNXR59190_i), EC 2.7.1.69
   2 H(+) + Sucrose 6-phosphate + Protein histidine ⇌ sucrose + Protein N(pi)-phospho-L-histidine  (intracellular)
   Genes: LC2W_2245

24. R02780 (MNXR15148_i), EC 2.7.1.69
   2 H(+) + alpha,alpha-trehalose 6-phosphate(2-) + Protein histidine ⇌ alpha,alpha-trehalose + Protein N(pi)-phospho-L-histidine  (intracellular)
   Genes: LC2W_2890

25. Protein-N(pai)-phosphohistidine:sugar N(pai)-phosphotransferase (MNXR15560_i), EC 2.7.1.69
   2 H(+) + maltose 6'-phosphate(2-) + Protein histidine ⇌ maltose + Protein N(pi)-phospho-L-histidine  (intracellular)
   Genes: LC2W_2875 or LC2W_2890

Genes: LC2W_1291, LC2W_1049, LC2W_1833, LC2W_1256, LC2W_0772, LC2W_2874, LC2W_0694, LC2W_2248, LC2W_1130, LC2W_2245, LC2W_2158, LC2W_2159, LC2W_2160, LC2W_1133, LC2W_1132, LC2W_2156, LC2W_2157, LC2W_0478, LC2W_2843, LC2W_2890, LC2W_2875